One subsystem of Prevotella_melaninogenica_ATCC_25845_SEED_model (Waschina/gapseqEval), a genome-scale metabolic model of Prevotella melaninogenica ATCC 25845: 10 reactions and 7 genes.
The model file names no subsystems; reactions are grouped by the subsystem or pathway that their identifiers have in BiGG, VMH, KEGG or MetaCyc, so a group may be only a fragment of its pathway.

reaction | equation | compartment | EC | gene rule | PMID
5-methyltetrahydrofolate:NADP+ oxidoreductase | NADP + 5-Methyltetrahydrofolate <-> NADPH + H+ + 5-10-Methylenetetrahydrofolate | cytosol_0 | 1.5.1.20 | fig|553174.6.peg.421 | -
5,10-methylenetetrahydrofolate:NADP+ oxidoreductase | NADP + 5-10-Methylenetetrahydrofolate <-> NADPH + 5-10-Methenyltetrahydrofolate | cytosol_0 | 1.5.1.5 | fig|553174.6.peg.953 and fig|553174.6.peg.953 | -
5,10-Methenyltetrahydrofolate 5-hydrolase(decyclizing) | H2O + 5-10-Methenyltetrahydrofolate <-> H+ + 10-Formyltetrahydrofolate | cytosol_0 | 3.5.4.9 | fig|553174.6.peg.1741 or (fig|553174.6.peg.953 and fig|553174.6.peg.953) | -
Formate:tetrahydrofolate ligase (ADP-forming) | ATP + Formate + Tetrahydrofolate <-> ADP + Phosphate + 10-Formyltetrahydrofolate | cytosol_0 | 6.3.4.3 | fig|553174.6.peg.1741 | -
5-Formiminotetrahydrofolate ammonia-lyase (cyclizing) | NH3 + 5-10-Methenyltetrahydrofolate -> 2 H+ + 5-Formiminotetrahydrofolate | cytosol_0 | 4.3.1.4 | fig|553174.6.peg.1709 | -
5-methyltetrahydrofolate:NAD+ oxidoreductase | NAD + 5-Methyltetrahydrofolate <-> NADH + H+ + 5-10-Methylenetetrahydrofolate | cytosol_0 | 1.5.1.20 | fig|553174.6.peg.421 | -
5-Formyltetrahydrofolate:L-glutamate N-formiminotransferase | L-Glutamate + 5-Formyltetrahydrofolate <-> H+ + Tetrahydrofolate + N-Formyl-L-glutamate | cytosol_0 | 2.1.2.5 | fig|553174.6.peg.896 | -
5,6,7,8-Tetrahydrofolate:NADP+ oxidoreductase | NADP + Tetrahydrofolate <-> NADPH + H+ + Dihydrofolate | cytosol_0 | 1.5.1.3 | fig|553174.6.peg.1789 | -
Dihydrofolate:NADP+ oxidoreductase | NADP + Dihydrofolate <-> NADPH + H+ + Folate | cytosol_0 | 1.5.1.3 | fig|553174.6.peg.1789 | -
5-Formyltetrahydrofolate cyclo-ligase (ADP-forming) | ATP + 5-Formyltetrahydrofolate -> ADP + Phosphate + 5-10-Methenyltetrahydrofolate | cytosol_0 | 6.3.3.2 | fig|553174.6.peg.632 | -

Subsystem: One carbon pool by folate